Carnitine shuttle in Caenorhabditis elegans
Subsystem of mergedModel (LewisLabUCSD/celegans_reconciliation), a genome-scale metabolic model of Caenorhabditis elegans. It holds 61 reactions and 11 genes.

1. Acetyl-CoA:carnitine O-acetyltransferase I
   L-Carnitine + Acetyl-CoA => CoA + O-Acetylcarnitine  (cytosol)
   Genes: B0395.3 [WBGene00007175]
   Note: GENE_LIST: B0395.3
Equation: [c] : accoa + crn = acrn + coa

2. Acyl-CoA:L-carnitine O-acyltransferase I (Dodecanoyl-CoA )
   L-Carnitine + Dodecanoyl-CoA (n-C12:0CoA) => CoA + dodecanoyl carnitine  (cytosol)
   Genes: cpt-1 [WBGene00012907] or cpt-3 [WBGene00021703] or cpt-4 [WBGene00019644] or cpt-5 [WBGene00008629] or cpt-6 [WBGene00020911]
   Note: GENE_LIST: cpt-5; cpt-4; cpt-6; cpt-1; cpt-3
Equation: [c] : crn + ddcacoa = coa + ddcrn

3. Carnitine-acylcarnitine translocase (translocating ddcrn)
   dodecanoyl carnitine [cytosol] => dodecanoyl carnitine [mitochondrion]
   Genes: dif-1 [WBGene00000996] or slc-25A29 [WBGene00008320]
   Note: GENE_LIST: C54G10.4; dif-1
Equation: ddcrn[c] = ddcrn[m]

4. Acyl-CoA:L-carnitine O-acyltransferase II (Dodecanoyl-CoA )
   CoA + dodecanoyl carnitine => L-Carnitine + Dodecanoyl-CoA (n-C12:0CoA)  (mitochondrion)
   Genes: cpt-2 [WBGene00011122]
   Note: GENE_LIST: cpt-2
Equation: [m] : coa + ddcrn = crn + ddcacoa

5. Octanoyl-CoA:L-carnitine O-octanoyltransferase
   L-Carnitine + Octanoyl-CoA (n-C8:0CoA) => CoA + Octanoyl carnitine  (cytosol)
   Genes: F41E7.6 [WBGene00009622] or T20B3.1 [WBGene00011850]
   Note: GENE_LIST: F41E7.6; T20B3.1
Equation: [c] : crn + occoa = coa + occrn

6. Carnitine-acylcarnitine translocase (occrn)
   Octanoyl carnitine [cytosol] => Octanoyl carnitine [mitochondrion]
   Genes: dif-1 [WBGene00000996] or slc-25A29 [WBGene00008320]
   Note: GENE_LIST: C54G10.4; dif-1
Equation: occrn[c] = occrn[m]

7. Acyl-CoA:L-carnitine O-acyltransferase II (Octanoyl-CoA)
   CoA + Octanoyl carnitine => L-Carnitine + Octanoyl-CoA (n-C8:0CoA)  (mitochondrion)
   Genes: cpt-2 [WBGene00011122]
   Note: GENE_LIST: cpt-2
Equation: [m] : coa + occrn = crn + occoa

8. Acyl-CoA:L-carnitine O-acyltransferase I (intermediary fatty acyl [C8:1]-CoA)
   L-Carnitine + Intermediary fatty acid C8:1 => CoA + Fatty acyl C8:1 carnitine  (cytosol)
   Genes: F41E7.6 [WBGene00009622] or T20B3.1 [WBGene00011850]
   Note: GENE_LIST: F41E7.6; T20B3.1
Equation: [c] : crn + fa8p1n3coa = coa + fa8p1n3crn

9. Carnitine-acylcarnitine translocase (fa8p1n3crn)
   Fatty acyl C8:1 carnitine [cytosol] => Fatty acyl C8:1 carnitine [mitochondrion]
   Genes: dif-1 [WBGene00000996] or slc-25A29 [WBGene00008320]
   Note: GENE_LIST: C54G10.4; dif-1
Equation: fa8p1n3crn[c] = fa8p1n3crn[m]

10. Acyl-CoA:L-carnitine O-acyltransferase II (intermediary fatty acyl [C8:1]-CoA)
   CoA + Fatty acyl C8:1 carnitine => L-Carnitine + Intermediary fatty acid C8:1  (mitochondrion)
   Genes: cpt-2 [WBGene00011122]
   Note: GENE_LIST: cpt-2
Equation: [m] : coa + fa8p1n3crn = crn + fa8p1n3coa

11. Acyl-CoA:L-carnitine O-acyltransferase I (vaccenyl CoA)
   L-Carnitine + Vaccenyl coenzyme A => CoA + Vaccenyl carnitine  (cytosol)
   Genes: cpt-1 [WBGene00012907] or cpt-3 [WBGene00021703] or cpt-4 [WBGene00019644] or cpt-5 [WBGene00008629] or cpt-6 [WBGene00020911]
   Note: GENE_LIST: cpt-5; cpt-4; cpt-6; cpt-1; cpt-3
Equation: [c] : crn + vacccoa = coa + vacccrn

12. Carnitine-acylcarnitine translocase (vacccrn)
   Vaccenyl carnitine [cytosol] => Vaccenyl carnitine [mitochondrion]
   Genes: dif-1 [WBGene00000996] or slc-25A29 [WBGene00008320]
   Note: GENE_LIST: C54G10.4; dif-1
Equation: vacccrn[c] = vacccrn[m]

13. Acyl-CoA:L-carnitine O-acyltransferase II (vaccenyl CoA)
   CoA + Vaccenyl carnitine => L-Carnitine + Vaccenyl coenzyme A  (mitochondrion)
   Genes: cpt-2 [WBGene00011122]
   Note: GENE_LIST: cpt-2
Equation: [m] : coa + vacccrn = crn + vacccoa

14. Acyl-CoA:L-carnitine O-acyltransferase I (Octadecenoyl-CoA )
   L-Carnitine + Octadecenoyl-CoA (n-C18:1CoA) => CoA + Octadecenoyl carnitine  (cytosol)
   Genes: cpt-1 [WBGene00012907] or cpt-3 [WBGene00021703] or cpt-4 [WBGene00019644] or cpt-5 [WBGene00008629] or cpt-6 [WBGene00020911]
   Note: GENE_LIST: cpt-5; cpt-4; cpt-6; cpt-1; cpt-3
Equation: [c] : crn + odecoa = coa + odecrn

15. Carnitine-acylcarnitine translocase (odecrn)
   Octadecenoyl carnitine [cytosol] => Octadecenoyl carnitine [mitochondrion]
   Genes: dif-1 [WBGene00000996] or slc-25A29 [WBGene00008320]
   Note: GENE_LIST: C54G10.4; dif-1
Equation: odecrn[c] = odecrn[m]

16. Acyl-CoA:L-carnitine O-acyltransferase II (Octadecenoyl-CoA )
   CoA + Octadecenoyl carnitine => L-Carnitine + Octadecenoyl-CoA (n-C18:1CoA)  (mitochondrion)
   Genes: cpt-2 [WBGene00011122]
   Note: GENE_LIST: cpt-2
Equation: [m] : coa + odecrn = crn + odecoa

17. Acyl-CoA:L-carnitine O-acyltransferase I (linoleic CoA)
   L-Carnitine + linoleic coenzyme A => CoA + Linoleyl carnitine  (cytosol)
   Genes: cpt-1 [WBGene00012907] or cpt-3 [WBGene00021703] or cpt-4 [WBGene00019644] or cpt-5 [WBGene00008629] or cpt-6 [WBGene00020911]
   Note: GENE_LIST: cpt-5; cpt-4; cpt-6; cpt-1; cpt-3
Equation: [c] : crn + lnlccoa = coa + lnlccrn

18. Carnitine-acylcarnitine translocase (lnlccrn)
   Linoleyl carnitine [cytosol] => Linoleyl carnitine [mitochondrion]
   Genes: dif-1 [WBGene00000996] or slc-25A29 [WBGene00008320]
   Note: GENE_LIST: C54G10.4; dif-1
Equation: lnlccrn[c] = lnlccrn[m]

19. Acyl-CoA:L-carnitine O-acyltransferase II (linoleic CoA)
   CoA + Linoleyl carnitine => L-Carnitine + linoleic coenzyme A  (mitochondrion)
   Genes: cpt-2 [WBGene00011122]
   Note: GENE_LIST: cpt-2
Equation: [m] : coa + lnlccrn = crn + lnlccoa

20. Acyl-CoA:L-carnitine O-acyltransferase I (dihomo-gamma-linolenyl CoA)
   L-Carnitine + dihomo-gamma-linolenyl coenzyme A => CoA + dihomo-gamma-linolenyl carnitine  (cytosol)
   Genes: cpt-1 [WBGene00012907] or cpt-3 [WBGene00021703] or cpt-4 [WBGene00019644] or cpt-5 [WBGene00008629] or cpt-6 [WBGene00020911]
   Note: GENE_LIST: cpt-5; cpt-4; cpt-6; cpt-1; cpt-3
Equation: [c] : crn + dlnlcgcoa = coa + dlnlcgcrn

21. Carnitine-acylcarnitine translocase (dlnlcgcrn)
   dihomo-gamma-linolenyl carnitine [cytosol] => dihomo-gamma-linolenyl carnitine [mitochondrion]
   Genes: dif-1 [WBGene00000996] or slc-25A29 [WBGene00008320]
   Note: GENE_LIST: C54G10.4; dif-1
Equation: dlnlcgcrn[c] = dlnlcgcrn[m]

22. Acyl-CoA:L-carnitine O-acyltransferase II (dihomo-gamma-linolenyl CoA)
   CoA + dihomo-gamma-linolenyl carnitine => L-Carnitine + dihomo-gamma-linolenyl coenzyme A  (mitochondrion)
   Genes: cpt-2 [WBGene00011122]
   Note: GENE_LIST: cpt-2
Equation: [m] : coa + dlnlcgcrn = crn + dlnlcgcoa

23. Acyl-CoA:L-carnitine O-acyltransferase I (timnodonyl CoA)
   L-Carnitine + timnodonyl coenzyme A => CoA + Timnodonyl carnitine  (cytosol)
   Genes: cpt-1 [WBGene00012907] or cpt-3 [WBGene00021703] or cpt-4 [WBGene00019644] or cpt-5 [WBGene00008629] or cpt-6 [WBGene00020911]
   Note: GENE_LIST: cpt-5; cpt-4; cpt-6; cpt-1; cpt-3
Equation: [c] : crn + tmndnccoa = coa + tmndnccrn

24. Carnitine-acylcarnitine translocase (tmndnccrn)
   Timnodonyl carnitine [cytosol] => Timnodonyl carnitine [mitochondrion]
   Genes: dif-1 [WBGene00000996] or slc-25A29 [WBGene00008320]
   Note: GENE_LIST: C54G10.4; dif-1
Equation: tmndnccrn[c] = tmndnccrn[m]

25. Acyl-CoA:L-carnitine O-acyltransferase II (timnodonyl CoA)
   CoA + Timnodonyl carnitine => L-Carnitine + timnodonyl coenzyme A  (mitochondrion)
   Genes: cpt-2 [WBGene00011122]
   Note: GENE_LIST: cpt-2
Equation: [m] : coa + tmndnccrn = crn + tmndnccoa

26. Acyl-CoA:L-carnitine O-acyltransferase I (eicosatetranoyl CoA)
   L-Carnitine + eicosatetranoyl coenzyme A => CoA + Eicosatetranoyl carnitine  (cytosol)
   Genes: cpt-1 [WBGene00012907] or cpt-3 [WBGene00021703] or cpt-4 [WBGene00019644] or cpt-5 [WBGene00008629] or cpt-6 [WBGene00020911]
   Note: GENE_LIST: cpt-5; cpt-4; cpt-6; cpt-1; cpt-3
Equation: [c] : crn + eicostetcoa = coa + eicostetcrn

27. Carnitine-acylcarnitine translocase (eicostetcrn)
   Eicosatetranoyl carnitine [cytosol] => Eicosatetranoyl carnitine [mitochondrion]
   Genes: dif-1 [WBGene00000996] or slc-25A29 [WBGene00008320]
   Note: GENE_LIST: C54G10.4; dif-1
Equation: eicostetcrn[c] = eicostetcrn[m]

28. Acyl-CoA:L-carnitine O-acyltransferase II (eicosatetranoyl CoA)
   CoA + Eicosatetranoyl carnitine => L-Carnitine + eicosatetranoyl coenzyme A  (mitochondrion)
   Genes: cpt-2 [WBGene00011122]
   Note: GENE_LIST: cpt-2
Equation: [m] : coa + eicostetcrn = crn + eicostetcoa

29. Acyl-CoA:L-carnitine O-acyltransferase I (fatty acyl [C20:4]-CoA)
   C20:4-CoA + L-Carnitine => CoA + C20:4 carnitine  (cytosol)
   Genes: cpt-1 [WBGene00012907] or cpt-3 [WBGene00021703] or cpt-4 [WBGene00019644] or cpt-5 [WBGene00008629] or cpt-6 [WBGene00020911]
   Note: GENE_LIST: cpt-5; cpt-4; cpt-6; cpt-1; cpt-3
Equation: [c] : crn + arachdcoa = coa + arachdcrn

30. Carnitine-acylcarnitine translocase (arachdcrn)
   C20:4 carnitine [cytosol] => C20:4 carnitine [mitochondrion]
   Genes: dif-1 [WBGene00000996] or slc-25A29 [WBGene00008320]
   Note: GENE_LIST: C54G10.4; dif-1
Equation: arachdcrn[c] = arachdcrn[m]

31. Acyl-CoA:L-carnitine O-acyltransferase II (fatty acyl [C20:4]-CoA)
   CoA + C20:4 carnitine => L-Carnitine + C20:4-CoA  (mitochondrion)
   Genes: cpt-2 [WBGene00011122]
   Note: GENE_LIST: cpt-2
Equation: [m] : coa + arachdcrn = crn + arachdcoa

32. Acyl-CoA:L-carnitine O-acyltransferase I (Tetradecanoyl-CoA )
   L-Carnitine + Tetradecanoyl-CoA (n-C14:0CoA) => CoA + tetradecanoyl carnitine  (cytosol)
   Genes: cpt-1 [WBGene00012907] or cpt-3 [WBGene00021703] or cpt-4 [WBGene00019644] or cpt-5 [WBGene00008629] or cpt-6 [WBGene00020911]
   Note: GENE_LIST: cpt-5; cpt-4; cpt-6; cpt-1; cpt-3
Equation: [c] : crn + tdcoa = coa + ttdcrn

33. Carnitine-acylcarnitine translocase (translocating ttdcrn)
   tetradecanoyl carnitine [cytosol] => tetradecanoyl carnitine [mitochondrion]
   Genes: dif-1 [WBGene00000996] or slc-25A29 [WBGene00008320]
   Note: GENE_LIST: C54G10.4; dif-1
Equation: ttdcrn[c] = ttdcrn[m]

34. Acyl-CoA:L-carnitine O-acyltransferase II (Tetradecanoyl-CoA )
   CoA + tetradecanoyl carnitine => L-Carnitine + Tetradecanoyl-CoA (n-C14:0CoA)  (mitochondrion)
   Genes: cpt-2 [WBGene00011122]
   Note: GENE_LIST: cpt-2
Equation: [m] : coa + ttdcrn = crn + tdcoa

35. Acyl-CoA:L-carnitine O-acyltransferase I (Stearoyl-CoA )
   L-Carnitine + Stearoyl-CoA (n-C18:0CoA) => CoA + Stearoylcarnitine  (cytosol)
   Genes: cpt-1 [WBGene00012907] or cpt-3 [WBGene00021703] or cpt-4 [WBGene00019644] or cpt-5 [WBGene00008629] or cpt-6 [WBGene00020911]
   Note: GENE_LIST: cpt-5; cpt-4; cpt-6; cpt-1; cpt-3
Equation: [c] : crn + stcoa = coa + stcrn

36. Carnitine-acylcarnitine translocase (stcrn)
   Stearoylcarnitine [cytosol] => Stearoylcarnitine [mitochondrion]
   Genes: dif-1 [WBGene00000996] or slc-25A29 [WBGene00008320]
   Note: GENE_LIST: C54G10.4; dif-1
Equation: stcrn[c] = stcrn[m]

37. Acyl-CoA:L-carnitine O-acyltransferase II (Stearoyl-CoA )
   CoA + Stearoylcarnitine => L-Carnitine + Stearoyl-CoA (n-C18:0CoA)  (mitochondrion)
   Genes: cpt-2 [WBGene00011122]
   Note: GENE_LIST: cpt-2
Equation: [m] : coa + stcrn = crn + stcoa

38. Acyl-CoA:L-carnitine O-acyltransferase I (Palmitoleyl-CoA)
   L-Carnitine + Palmitoleyl-coA => CoA + Palmitoleyl carnitine  (cytosol)
   Genes: cpt-1 [WBGene00012907] or cpt-3 [WBGene00021703] or cpt-4 [WBGene00019644] or cpt-5 [WBGene00008629] or cpt-6 [WBGene00020911]
   Note: GENE_LIST: cpt-5; cpt-4; cpt-6; cpt-1; cpt-3
Equation: [c] : crn + fa16p1n7coa = coa + fa16p1n7crn

39. Carnitine-acylcarnitine translocase (translocating fa16p1n7crn)
   Palmitoleyl carnitine [cytosol] => Palmitoleyl carnitine [mitochondrion]
   Genes: dif-1 [WBGene00000996] or slc-25A29 [WBGene00008320]
   Note: GENE_LIST: C54G10.4; dif-1
Equation: fa16p1n7crn[c] = fa16p1n7crn[m]

40. Acyl-CoA:L-carnitine O-acyltransferase II (Palmitoleyl-CoA)
   CoA + Palmitoleyl carnitine => L-Carnitine + Palmitoleyl-coA  (mitochondrion)
   Genes: cpt-2 [WBGene00011122]
   Note: GENE_LIST: cpt-2
Equation: [m] : coa + fa16p1n7crn = crn + fa16p1n7coa

41. Acyl-CoA:L-carnitine O-acyltransferase I (cis-3,4-methylenedecanoyl-CoA)
   L-Carnitine + cis-3,4-methylenedecanoyl coa => CoA + cis-3,4-methylenedecanoyl crn  (cytosol)
   Genes: cpt-1 [WBGene00012907] or cpt-3 [WBGene00021703] or cpt-4 [WBGene00019644] or cpt-5 [WBGene00008629] or cpt-6 [WBGene00020911]
   Note: GENE_LIST: cpt-5; cpt-4; cpt-6; cpt-1; cpt-3
Equation: [c] : crn + fa11c3coa = coa + fa11c3crn

42. Carnitine-acylcarnitine translocase (translocating fa11c3crn)
   cis-3,4-methylenedecanoyl crn [cytosol] => cis-3,4-methylenedecanoyl crn [mitochondrion]
   Genes: dif-1 [WBGene00000996] or slc-25A29 [WBGene00008320]
   Note: GENE_LIST: C54G10.4; dif-1
Equation: fa11c3crn[c] = fa11c3crn[m]

43. Acyl-CoA:L-carnitine O-acyltransferase II (cis-3,4-methylenedecanoyl-CoA)
   CoA + cis-3,4-methylenedecanoyl crn => L-Carnitine + cis-3,4-methylenedecanoyl coa  (mitochondrion)
   Genes: cpt-2 [WBGene00011122]
   Note: GENE_LIST: cpt-2
Equation: [m] : coa + fa11c3crn = crn + fa11c3coa

44. Acyl-CoA:L-carnitine O-acyltransferase I (cis-9,10-methylenehexadecanoyl-CoA)
   L-Carnitine + cis-9,10-methylenehexadecanoyl coa => CoA + cis-9,10-methylenehexadecanoyl carnitine  (cytosol)
   Genes: cpt-1 [WBGene00012907] or cpt-3 [WBGene00021703] or cpt-4 [WBGene00019644] or cpt-5 [WBGene00008629] or cpt-6 [WBGene00020911]
   Note: GENE_LIST: cpt-5; cpt-4; cpt-6; cpt-1; cpt-3
Equation: [c] : crn + fa17c9coa = coa + fa17c9crn

45. Carnitine-acylcarnitine translocase (translocating fa17c9crn)
   cis-9,10-methylenehexadecanoyl carnitine [cytosol] => cis-9,10-methylenehexadecanoyl carnitine [mitochondrion]
   Genes: dif-1 [WBGene00000996] or slc-25A29 [WBGene00008320]
   Note: GENE_LIST: C54G10.4; dif-1
Equation: fa17c9crn[c] = fa17c9crn[m]

46. Acyl-CoA:L-carnitine O-acyltransferase II (cis-9,10-methylenehexadecanoyl-CoA)
   CoA + cis-9,10-methylenehexadecanoyl carnitine => L-Carnitine + cis-9,10-methylenehexadecanoyl coa  (mitochondrion)
   Genes: cpt-2 [WBGene00011122]
   Note: GENE_LIST: cpt-2
Equation: [m] : coa + fa17c9crn = crn + fa17c9coa

47. Acyl-CoA:L-carnitine O-acyltransferase I (cis-11,12-methyleneoctadecanoyl-CoA)
   L-Carnitine + cis-11,12-methyleneoctadecanoyl coa => CoA + cis-11,12-methyleneoctadecanoyl carnitine  (cytosol)
   Genes: cpt-1 [WBGene00012907] or cpt-3 [WBGene00021703] or cpt-4 [WBGene00019644] or cpt-5 [WBGene00008629] or cpt-6 [WBGene00020911]
   Note: GENE_LIST: cpt-5; cpt-4; cpt-6; cpt-1; cpt-3
Equation: [c] : crn + fa19c11coa = coa + fa19c11crn

48. Carnitine-acylcarnitine translocase (translocating fa19c11crn)
   cis-11,12-methyleneoctadecanoyl carnitine [cytosol] => cis-11,12-methyleneoctadecanoyl carnitine [mitochondrion]
   Genes: dif-1 [WBGene00000996] or slc-25A29 [WBGene00008320]
   Note: GENE_LIST: C54G10.4; dif-1
Equation: fa19c11crn[c] = fa19c11crn[m]

49. Acyl-CoA:L-carnitine O-acyltransferase II (cis-11,12-methyleneoctadecanoyl-CoA)
   CoA + cis-11,12-methyleneoctadecanoyl carnitine => L-Carnitine + cis-11,12-methyleneoctadecanoyl coa  (mitochondrion)
   Genes: cpt-2 [WBGene00011122]
   Note: GENE_LIST: cpt-2
Equation: [m] : coa + fa19c11crn = crn + fa19c11coa

50. Acyl-CoA:L-carnitine O-acyltransferase I (Fatty acyl [C15:iso] CoA)
   L-Carnitine + Fatty acyl (C15:iso) coa => CoA + Fatty acyl (C15:iso) carnitine  (cytosol)
   Genes: cpt-1 [WBGene00012907] or cpt-3 [WBGene00021703] or cpt-4 [WBGene00019644] or cpt-5 [WBGene00008629] or cpt-6 [WBGene00020911]
   Note: GENE_LIST: cpt-5; cpt-4; cpt-6; cpt-1; cpt-3
Equation: [c] : crn + fa15p0isocoa = coa + fa15p0isocrn

51. Carnitine-acylcarnitine translocase (translocating fa15p0isocrn)
   Fatty acyl (C15:iso) carnitine [cytosol] => Fatty acyl (C15:iso) carnitine [mitochondrion]
   Genes: dif-1 [WBGene00000996] or slc-25A29 [WBGene00008320]
   Note: GENE_LIST: C54G10.4; dif-1
Equation: fa15p0isocrn[c] = fa15p0isocrn[m]

52. Acyl-CoA:L-carnitine O-acyltransferase II (Fatty acyl [C15:iso] CoA)
   CoA + Fatty acyl (C15:iso) carnitine => L-Carnitine + Fatty acyl (C15:iso) coa  (mitochondrion)
   Genes: cpt-2 [WBGene00011122]
   Note: GENE_LIST: cpt-2
Equation: [m] : coa + fa15p0isocrn = crn + fa15p0isocoa

53. Acyl-CoA:L-carnitine O-acyltransferase I (Fatty acyl [C17:iso] CoA)
   L-Carnitine + Fatty acyl (C17:iso) coa => CoA + Fatty acyl (C17:iso) carnitine  (cytosol)
   Genes: cpt-1 [WBGene00012907] or cpt-3 [WBGene00021703] or cpt-4 [WBGene00019644] or cpt-5 [WBGene00008629] or cpt-6 [WBGene00020911]
   Note: GENE_LIST: cpt-5; cpt-4; cpt-6; cpt-1; cpt-3
Equation: [c] : crn + fa17p0isocoa = coa + fa17p0isocrn

54. Carnitine-acylcarnitine translocase (translocating fa17p0isocrn)
   Fatty acyl (C17:iso) carnitine [cytosol] => Fatty acyl (C17:iso) carnitine [mitochondrion]
   Genes: dif-1 [WBGene00000996] or slc-25A29 [WBGene00008320]
   Note: GENE_LIST: C54G10.4; dif-1
Equation: fa17p0isocrn[c] = fa17p0isocrn[m]

55. Acyl-CoA:L-carnitine O-acyltransferase II (Fatty acyl [C17:iso] CoA)
   CoA + Fatty acyl (C17:iso) carnitine => L-Carnitine + Fatty acyl (C17:iso) coa  (mitochondrion)
   Genes: cpt-2 [WBGene00011122]
   Note: GENE_LIST: cpt-2
Equation: [m] : coa + fa17p0isocrn = crn + fa17p0isocoa

56. Acyl-CoA:L-carnitine O-acyltransferase I (Fatty acyl [C9:iso] CoA)
   L-Carnitine + Fatty acyl (C9:iso) coa => CoA + Fatty acyl (C9:iso) carnitine  (cytosol)
   Genes: cpt-1 [WBGene00012907] or cpt-3 [WBGene00021703] or cpt-4 [WBGene00019644] or cpt-5 [WBGene00008629] or cpt-6 [WBGene00020911]
   Note: GENE_LIST: cpt-5; cpt-4; cpt-6; cpt-1; cpt-3
Equation: [c] : crn + fa9p0isocoa = coa + fa9p0isocrn

57. Carnitine-acylcarnitine translocase (translocating fa9p0isocrn)
   Fatty acyl (C9:iso) carnitine [cytosol] => Fatty acyl (C9:iso) carnitine [mitochondrion]
   Genes: dif-1 [WBGene00000996] or slc-25A29 [WBGene00008320]
   Note: GENE_LIST: C54G10.4; dif-1
Equation: fa9p0isocrn[c] = fa9p0isocrn[m]

58. Acyl-CoA:L-carnitine O-acyltransferase II (Fatty acyl [C9:iso] CoA)
   CoA + Fatty acyl (C9:iso) carnitine => L-Carnitine + Fatty acyl (C9:iso) coa  (mitochondrion)
   Genes: cpt-2 [WBGene00011122]
   Note: GENE_LIST: cpt-2
Equation: [m] : coa + fa9p0isocrn = crn + fa9p0isocoa

59. Acetyl-CoA:carnitine O-acetyltransferase II
   CoA + O-Acetylcarnitine => L-Carnitine + Acetyl-CoA  (mitochondrion)
   Genes: cpt-2 [WBGene00011122]
   Note: GENE_LIST: cpt-2
Equation: [m] : acrn + coa = accoa + crn

60. Carnitine-acylcarnitine translocase (translocating pmtcrn)
   L-Palmitoylcarnitine [cytosol] => L-Palmitoylcarnitine [mitochondrion]
   Genes: dif-1 [WBGene00000996] or slc-25A29 [WBGene00008320]
   Note: GENE_LIST: C54G10.4; dif-1
Equation: pmtcrn[c] = pmtcrn[m]

61. Carnitine-acylcarnitine translocase
   Propionyl-carnitine [cytosol] => Propionyl-carnitine [mitochondrion]
   Genes: dif-1 [WBGene00000996] or slc-25A29 [WBGene00008320]
   Note: GENE_LIST: C54G10.4; dif-1
Equation: pcrn[c] = pcrn[m]